iCTH669 (jonathanrsr/ChE-411-Project): Complex Alcohol Metabolism
Organism: an organism or community that the file does not name
5 reactions and 2 genes.
The model file names no subsystems; reactions are grouped by the subsystem or pathway that their identifiers have in BiGG, VMH, KEGG or MetaCyc, so a group may be only a fragment of its pathway.

- 2 methylpropanal c + H plus c + NADH_c -> Isobutyl alcohol c + NAD_c in the cytosol. Aldehyde dehydrogenase isobutyl alcohol NAD (EC 1.1.1.1, 1.2.1.57), encoded by GenBank_iron__containing_alcohol_dehydrogenase_Clo1313_1798.
- 2 methylpropanal c + H plus c + NADPH_c -> Isobutyl alcohol c + NADP_c in the cytosol. Aldehyde dehydrogenase isobutyl alcohol NADP (EC 1.1.1.1, 1.2.1.57), encoded by GenBank_iron__containing_alcohol_dehydrogenase_Clo1313_1798.
- 3MOP_c + H plus c -> 2 Methylbutanal c + CO2_c in the cytosol. Isobutyryl-coA reductase (NADH) (EC 4.1.1.72), no gene assigned. Rhea 21109, 21110, 21111; KEGG R03894; MetaNetX MNXR94925.
- 2 Methylbutanal c + H plus c + NADH_c -> 2 methyl 1 butanol c + NAD_c in the cytosol. Aldehyde dehydrogenase 2 methylbutanol NAD (EC 1.1.1.1, 1.1.1.2), encoded by GenBank_hypothetical_protein_Clo1313_1805.
- 4MOP_c + H plus c -> 3 Methylbutanal c + CO2_c in the cytosol. 4 Methyl 2 oxopentanoate decarboxylase (EC 4.1.1.1), no gene assigned. MetaNetX MNXR137950.

Genes: GenBank_iron__containing_alcohol_dehydrogenase_Clo1313_1798, GenBank_hypothetical_protein_Clo1313_1805